Phenylalanine, tyrosine and tryptophan biosynthesis in Pseudomonas aeruginosa UCBPP-PA14
Subsystem of iPAU1129 (draeger-lab/SBMLsqueezer), a genome-scale metabolic model of Pseudomonas aeruginosa UCBPP-PA14. It holds 16 reactions and 22 genes.

reaction | equation | compartment | EC | gene rule | PMID
rxn01740: shikimate dehydrogenase | NADP + Shikimate <-> H+ + NADPH + 3-Dehydroshikimate | cytoplasm | 1.1.1.25, 1.1.1.282 | PA14_00290 | -
rxn00493: phenylalanine transaminase | 2-Oxoglutarate + L-Phenylalanine <-> L-Glutamate + Phenylpyruvate | cytoplasm | 2.6.1.1, 2.6.1.1, 2.6.1.9, 2.6.1.5, 2.6.1.57, 2.6.1.58, 2.6.1.9 | PA14_53010 or PA14_23500 | -
rxn01000: prephenate dehydratase | H+ + Prephenate <-> H2O + CO2 + Phenylpyruvate | cytoplasm | 4.2.1.51, 4.2.1.91 | PA14_23280 or PA14_19140 | -
rxn01332: 3-deoxy-D-arabino-heptulosonate 7-phosphate synthetase | H2O + D-Erythrose4-phosphate + Phosphoenolpyruvate -> H+ + Phosphate + DAHP | cytoplasm | 2.5.1.54, 4.1.2.15 | PA14_41920 or PA14_25980 | -
rxn02212: 3-dehydroquinate synthase | DAHP -> H+ + Phosphate + 5-Dehydroquinate | cytoplasm | 4.2.3.4, 4.6.1.3 | PA14_66600 | -
rxn02213: 3-dehydroquinate dehydratase | 5-Dehydroquinate -> H2O + 3-Dehydroshikimate | cytoplasm | 4.2.1.10 | PA14_64090 or PA14_03030 | -
rxn01739: shikimate kinase | ATP + Shikimate <-> ADP + 3-phosphoshikimate | cytoplasm | 2.7.1.71 | PA14_66610 | -
rxn02476: 3-phosphoshikimate 1-carboxyvinyltransferase | Phosphoenolpyruvate + 3-phosphoshikimate <-> H+ + Phosphate + 5-O--1-Carboxyvinyl-3-phosphoshikimate | cytoplasm | 2.5.1.19 | PA14_23310 | -
rxn01255: chorismate synthase | 5-O--1-Carboxyvinyl-3-phosphoshikimate -> H+ + Phosphate + Chorismate | cytoplasm | 4.2.3.5 | PA14_42760 | -
rxn00727: anthranilate synthase | L-Glutamine + Chorismate -> H+ + Pyruvate + L-Glutamate + Anthranilate | cytoplasm | 4.1.3.27 | (PA14_51360 and PA14_51350) or (PA14_07940 and PA14_08340) | -
rxn00791: anthranilate phosphoribosyltransferase | Anthranilate + PRPP -> PPi + N-5-phosphoribosyl-anthranilate | cytoplasm | 2.4.2.18 | PA14_08350 | -
rxn02508: phosphoribosylanthranilate isomerase | N-5-phosphoribosyl-anthranilate <-> 1-(2-carboxyphenylamino)-1-deoxyribulose 5-phosphate | cytoplasm | 5.3.1.24 | PA14_23850 | -
rxn02507: indole-3-glycerol-phosphate synthase | H+ + 1-(2-carboxyphenylamino)-1-deoxyribulose 5-phosphate -> H2O + CO2 + Indoleglycerol phosphate | cytoplasm | 4.1.1.48 | PA14_08360 | -
rxn01964: tryptophan synthase (indoleglycerol phosphate) | L-Serine + Indoleglycerol phosphate -> H2O + Glyceraldehyde3-phosphate + L-Tryptophan | cytoplasm | 4.2.1.20 | PA14_00440 and PA14_00450 | -
rxn01256: chorismate mutase | Chorismate -> Prephenate | cytoplasm | 5.4.99.5 | PA14_23280 | -
rxn01268: prephenate dehydrogenase | NAD + Prephenate -> NADH + CO2 + p-hydroxyphenylpyruvate | cytoplasm | 1.3.1.12, 1.3.1.43, 1.3.1.52 | PA14_23310 | -

Genes: PA14_00290, PA14_23310, PA14_51360, PA14_51350, PA14_07940, PA14_08340, PA14_00440, PA14_00450, PA14_53010, PA14_23500, PA14_41920, PA14_25980, PA14_64090, PA14_03030, PA14_08350, PA14_08360, PA14_42760, PA14_23850, PA14_23280, PA14_19140, PA14_66600, PA14_66610